SRR9275155.asm1 (Gibbons-Lab/2021_microbiome_course_data): Oxidative Phosphorylation
Organism: an organism or community that the file does not name
26 reactions and 32 genes.
The model file names no subsystems; reactions are grouped by the subsystem or pathway that their identifiers have in BiGG, VMH, KEGG or MetaCyc, so a group may be only a fragment of its pathway.

reaction | equation | compartment | EC | gene rule | PMID
ATP synthase (four protons for one ATP) (periplasm) | ADP [cytosol] + 4 H+ [periplasm] + Phosphate [cytosol] <-> ATP [cytosol] + H2O [cytosol] + 3 H+ [cytosol] | several | 3.6.3.14 | k141_135_7 or (k141_135_14 and k141_135_6 and k141_135_7) or (k141_135_11 and k141_135_14 and k141_135_6 and k141_135_7) | -
Calcium transport via ABC system | ATP [cytosol] + Calcium [extracellular space] + H2O [cytosol] -> ADP [cytosol] + Calcium [cytosol] + H+ [cytosol] + Phosphate [cytosol] | several | 3.6.3.8 | k141_83_27 | -
Cytochrome oxidase bd (ubiquinol-8: 2 protons) | 2 H+ [cytosol] + 0.5 O2 [cytosol] + Ubiquinol-8 [cytosol] -> H2O [cytosol] + 2 H+ [extracellular space] + Ubiquinone-8 [cytosol] | several | - | k141_139_123 or k141_84_22 | -
Cytochrome oxidase bd (ubiquinol-8: 2 protons) (periplasm) | 2 H+ [cytosol] + 0.5 O2 [cytosol] + Ubiquinol-8 [cytosol] -> H2O [cytosol] + 2 H+ [periplasm] + Ubiquinone-8 [cytosol] | several | - | k141_139_123 | -
Cytochrome c oxidase bb3  05 protons1 electron    periplasm | 2 Ferrocytochrome c C42H53FeN8O6S2 [cytosol] + H+ [cytosol] + 0.5 O2 [cytosol] -> 2 Ferricytochrome c C42H52FeN8O6S2 [cytosol] + H2O [cytosol] + H+ [periplasm] | several | - | - | -
Hydrogenase (ubiquinone-8: 2 protons) (periplasm) | Hydrogen [cytosol] + 2 H+ [cytosol] + Ubiquinone-8 [cytosol] -> 2 H+ [periplasm] + Ubiquinol-8 [cytosol] | several | - | k141_112_14 | -
L-Lactate dehydrogenase (ubiquinone) | L-Lactate + Ubiquinone-8 -> Pyruvate + Ubiquinol-8 | cytosol | 1.1.2.3 | k141_131_37 | -
NADH dehydrogenase (ubiquinone-8 & 3 protons) (periplasm) | 4 H+ [cytosol] + NADH [cytosol] + Ubiquinone-8 [cytosol] -> 3 H+ [periplasm] + NAD+ [cytosol] + Ubiquinol-8 [cytosol] | several | 1.6.5.3 | (k141_112_10 and k141_112_12 and k141_112_13 and k141_112_14 and k141_112_15 and k141_112_6 and k141_112_8 and k141_112_9) or (k141_112_11 and k141_112_12 and k141_112_13 and k141_112_14 and k141_112_15 and k141_112_6 and k141_112_8 and k141_112_9) or (k141_112_10 and k141_112_11 and k141_112_12 and k141_112_13 and k141_112_14 and k141_112_15 and k141_112_6 and k141_112_8 and k141_112_9) | -
NADH dehydrogenase (demethylmenaquinone-8 & 3 protons) (periplasm) | 2-Demethylmenaquinone 8 [cytosol] + 4 H+ [cytosol] + NADH [cytosol] -> 2-Demethylmenaquinol 8 [cytosol] + 3 H+ [periplasm] + NAD+ [cytosol] | several | 1.6.5.3 | (k141_112_10 and k141_112_12 and k141_112_13 and k141_112_14 and k141_112_15 and k141_112_6 and k141_112_8 and k141_112_9) or (k141_112_10 and k141_112_11 and k141_112_12 and k141_112_13 and k141_112_14 and k141_112_15 and k141_112_6 and k141_112_8 and k141_112_9) | -
NADH dehydrogenase (ubiquinone-8 ) | H+ + NADH + Ubiquinone-8 -> NAD+ + Ubiquinol-8 | cytosol | - | k141_112_6 or k141_114_7 or (k141_112_10 and k141_112_11 and k141_112_12 and k141_112_13 and k141_112_14 and k141_112_6 and k141_112_8 and k141_112_9) | -
NADH dehydrogenase (demethylmenaquinone-8 & 0 protons) | 2-Demethylmenaquinone 8 + H+ + NADH -> 2-Demethylmenaquinol 8 + NAD+ | cytosol | - | (k141_112_12 and k141_112_13 and k141_112_14 and k141_112_15 and k141_112_7 and k141_112_8) or (k141_112_10 and k141_112_11 and k141_112_12 and k141_112_13 and k141_112_14 and k141_112_6 and k141_112_8 and k141_112_9) | -
NADPH Quinone Reductase (Ubiquinone-8) | H+ + NADPH + Ubiquinone-8 -> NADP+ + Ubiquinol-8 | cytosol | - | k141_114_7 | -
NAD transhydrogenase | NAD+ + NADPH -> NADH + NADP+ | cytosol | 1.6.1.1, 1.6.1.2, 1.6.1.3 | k141_153_43 | -
Nitrite Reductase (NADH) | 5 H+ + 3 NADH + Nitrite -> 2 H2O + 3 NAD+ + Ammonium | cytosol | 1.7.1.15, 1.7.1.4 | k141_123_74 | -
Polyphosphate kinase | ATP + Phosphate -> ADP + Diphosphate | cytosol | - | k141_135_17 or k141_142_25 | -
Polyphosphate kinase | ATP + Diphosphate -> ADP + Inorganic triphosphate | cytosol | - | k141_135_17 or k141_142_25 | -
Quinol monooxygenase (Ubiquinol-8) | 2 O2 + Ubiquinol-8 -> 2 H+ + 2 Superoxide anion + Ubiquinone-8 | cytosol | - | - | -
Succinate dehyrdogenase | FADH2 + Ubiquinone-8 -> FAD + Ubiquinol-8 | cytosol | - | k141_142_99 | -
Succinate dehydrogenase (irreversible) | Ubiquinone-8 + Succinate -> Fumarate + Ubiquinol-8 | cytosol | - | k141_176_45 | -
NAD(P) transhydrogenase (periplasm) | 2 H+ [periplasm] + NADH [cytosol] + NADP+ [cytosol] -> 2 H+ [cytosol] + NAD+ [cytosol] + NADPH [cytosol] | several | 1.6.1.1 | k141_153_43 | -
Thioredoxin reductase (NADPH) | H+ + NADPH + Oxidized thioredoxin -> NADP+ + Reduced thioredoxin | cytosol | 1.6.4.5, 1.8.1.9 | k141_123_17 or k141_129_54 or k141_139_16 or k141_143_18 or (k141_123_17 and k141_129_54) or (k141_129_54 and k141_139_16) or (k141_129_54 and k141_166_15) | -
Cytochrome oxidase bd (menaquinol-8: 2 protons) (periplasm) | 2 H+ [cytosol] + Menaquinol 8 [cytosol] + 0.5 O2 [cytosol] -> H2O [cytosol] + 2 H+ [periplasm] + Menaquinone 8 [cytosol] | several | - | k141_139_123 or (k141_139_123 and k141_142_18 and k141_84_22) | -
L-Lactate dehydrogenase (menaquinone) | L-Lactate + Menaquinone 8 -> Menaquinol 8 + Pyruvate | cytosol | 1.1.2.3 | k141_131_37 | -
NADH dehydrogenase (menaquinone-8 & 0 protons) | H+ + Menaquinone 8 + NADH -> Menaquinol 8 + NAD+ | cytosol | - | (k141_112_12 and k141_112_13 and k141_112_14 and k141_112_15 and k141_112_7 and k141_112_8) or (k141_112_10 and k141_112_11 and k141_112_12 and k141_112_13 and k141_112_14 and k141_112_6 and k141_112_8 and k141_112_9) | -
NADH dehydrogenase (menaquinone-8 & 3 protons) (periplasm) | 4 H+ [cytosol] + Menaquinone 8 [cytosol] + NADH [cytosol] -> 3 H+ [periplasm] + Menaquinol 8 [cytosol] + NAD+ [cytosol] | several | 1.6.5.3 | (k141_112_10 and k141_112_12 and k141_112_13 and k141_112_14 and k141_112_15 and k141_112_6 and k141_112_8 and k141_112_9) or (k141_112_10 and k141_112_11 and k141_112_12 and k141_112_13 and k141_112_14 and k141_112_15 and k141_112_6 and k141_112_8 and k141_112_9) | -
NADPH Quinone Reductase (Menaquinone-8) | H+ + Menaquinone 8 + NADPH -> Menaquinol 8 + NADP+ | cytosol | - | k141_129_66 | -